One subsystem of GCF_902652195.1 (pascalaldo/bigg_models_data), a genome-scale metabolic model of an organism or community that the file does not name: 16 reactions and 11 genes.
The model file names no subsystems; reactions are grouped by the subsystem or pathway that their identifiers have in BiGG, VMH, KEGG or MetaCyc, so a group may be only a fragment of its pathway.

1. N-acetylglucosamine kinase, EC 2.7.1.59
   N-Acetyl-D-glucosamine + ATP -> N-Acetyl-D-glucosamine 6-phosphate + ADP + H+  (cytosol)
   Genes: CLOINNGCF_902652195_05260
   Rhea 17417, 17418; KEGG R01201; MetaNetX MNXR95249

2. D-alanine-D-alanine dipeptidase, EC 3.4.13.22
   D-Alanyl-D-alanine + H2O -> 2 D-Alanine  (cytosol)
   Genes: CLOINNGCF_902652195_19690
   Rhea 20661, 20662; KEGG R07651; MetaNetX MNXR95675

3. L-alanyl-gamma-L-glutamate peptidase, EC 3.4.13.18
   L-alanine-L-glutamate + H2O -> L-Alanine + L-Glutamate  (cytosol)
   Genes: CLOINNGCF_902652195_19705
   Rhea 29335, 29336; MetaNetX MNXR101011

4. Murein D,D-endopeptidase (murein5px4p) (periplasm)
   H2O + Two disacharide linked murein units, pentapeptide crosslinked tetrapeptide (A2pm->D-ala) (middle of chain) -> Two linked disacharide pentapeptide and tetrapeptide murein units (uncrosslinked, middle of chain)  (periplasm)
   Genes: CLOINNGCF_902652195_06745 or CLOINNGCF_902652195_13630
   MetaNetX MNXR101436

5. Murein D,D-endopeptidase (murein4px4px4p) (periplasm)
   H2O + Three disacharide linked murein units (tetrapeptide crosslinked tetrapeptide (A2pm->D-ala) & tetrapeptide corsslinked tetrapeptide (A2pm->D-ala)) (middle of chain) -> Three disacharide linked murein units (tetrapeptide crosslinked tetrapeptide (A2pm->D-ala), one uncrosslinked tetrapaptide) (middle of chain)  (periplasm)
   Genes: CLOINNGCF_902652195_06745 or CLOINNGCF_902652195_13630
   MetaNetX MNXR143211

6. Murein lytic transglycosylase (murein4px4p4p) (periplasm)
   Three disacharide linked murein units (tetrapeptide crosslinked tetrapeptide (A2pm->D-ala), one uncrosslinked tetrapaptide) (middle of chain) -> N-Acetyl-D-glucosamine(anhydrous)N-Acetylmuramyl-tetrapeptide + Two disacharide linked murein units, tetrapeptide corsslinked tetrapeptide (A2pm->D-ala) (middle of chain)  (periplasm)
   MetaNetX MNXR143248

7. N-Acetyl-D-glucosamine(anhydrous)N-Acetylmuramyl-tetrapeptide amidase (periplasm)
   N-Acetyl-D-glucosamine(anhydrous)N-Acetylmuramyl-tetrapeptide + H2O -> L-alanine-D-glutamate-meso-2,6-diaminoheptanedioate-D-alanine + N-Acetyl-D-glucosamine(anhydrous)N-Acetylmuramic acid  (periplasm)
   Genes: CLOINNGCF_902652195_05785
   MetaNetX MNXR95546

8. Tetrapeptide (LalaDgluMdapDala) transport via ABC system (periplasm)
   L-alanine-D-glutamate-meso-2,6-diaminoheptanedioate-D-alanine [periplasm] + ATP [cytosol] + H2O [cytosol] -> L-alanine-D-glutamate-meso-2,6-diaminoheptanedioate-D-alanine [cytosol] + ADP [cytosol] + H+ [cytosol] + Phosphate [cytosol]
   Genes: CLOINNGCF_902652195_05435 or (CLOINNGCF_902652195_20380 and CLOINNGCF_902652195_20385 and CLOINNGCF_902652195_20395) or (CLOINNGCF_902652195_02795 and CLOINNGCF_902652195_20380 and CLOINNGCF_902652195_20385 and CLOINNGCF_902652195_20395)
   MetaNetX MNXR95050

9. Tetrapeptide L,D-carboxypeptidase
   L-alanine-D-glutamate-meso-2,6-diaminoheptanedioate-D-alanine + H2O -> L-alanine-D-glutamate-meso-2,6-diaminoheptanedioate + D-Alanine  (cytosol)
   MetaNetX MNXR95049

10. UDP-N-acetylmuramate:L-alanyl-gamma-D-glutamyl-meso-diaminopimelate ligase
   L-alanine-D-glutamate-meso-2,6-diaminoheptanedioate + ATP + UDP-N-acetylmuramate -> ADP + H+ + Phosphate + UDP-N-acetylmuramoyl-L-alanyl-D-gamma-glutamyl-meso-2,6-diaminopimelate  (cytosol)
   MetaNetX MNXR143440

11. Murein D,D-endopeptidase (murein4px4p) (periplasm)
   H2O + Two disacharide linked murein units, tetrapeptide corsslinked tetrapeptide (A2pm->D-ala) (middle of chain) -> Two linked disacharide tetrapeptide murein units (uncrosslinked, middle of chain)  (periplasm)
   Genes: CLOINNGCF_902652195_06745 or CLOINNGCF_902652195_13630
   MetaNetX MNXR143210

12. Murein lytic transglycosylase (murein4p4p) (periplasm)
   Two linked disacharide tetrapeptide murein units (uncrosslinked, middle of chain) -> 2 N-Acetyl-D-glucosamine(anhydrous)N-Acetylmuramyl-tetrapeptide  (periplasm)
   MetaNetX MNXR143245

13. Murein L,D-endopeptidase (murein5px3p) (periplasm)
   H2O + Two disacharide linked murein units, pentapeptide corsslinked tripeptide (A2pm->A2pm) (middle of chain) -> Two linked disacharide pentapeptide and tripeptide murein units (uncrosslinked, middle of chain)  (periplasm)
   MetaNetX MNXR143243

14. Murein lytic transglycosylase (murein4p3p) (periplasm)
   Two linked disacharide tetrapeptide and tripeptide murein units (uncrosslinked, middle of chain) -> N-Acetyl-D-glucosamine(anhydrous)N-Acetylmuramyl-tripeptide + N-Acetyl-D-glucosamine(anhydrous)N-Acetylmuramyl-tetrapeptide  (periplasm)
   MetaNetX MNXR143246

15. N-Acetyl-D-glucosamine(anhydrous)N-Acetylmuramyl-tripeptide amidase (periplasm)
   N-Acetyl-D-glucosamine(anhydrous)N-Acetylmuramyl-tripeptide + H2O -> L-alanine-D-glutamate-meso-2,6-diaminoheptanedioate + N-Acetyl-D-glucosamine(anhydrous)N-Acetylmuramic acid  (periplasm)
   Genes: CLOINNGCF_902652195_05785
   MetaNetX MNXR95543

16. Tripeptide (LalaDgluMdap) transport via ABC system (periplasm)
   L-alanine-D-glutamate-meso-2,6-diaminoheptanedioate [periplasm] + ATP [cytosol] + H2O [cytosol] -> L-alanine-D-glutamate-meso-2,6-diaminoheptanedioate [cytosol] + ADP [cytosol] + H+ [cytosol] + Phosphate [cytosol]
   Genes: CLOINNGCF_902652195_05435 or (CLOINNGCF_902652195_20380 and CLOINNGCF_902652195_20385 and CLOINNGCF_902652195_20395) or (CLOINNGCF_902652195_02795 and CLOINNGCF_902652195_20380 and CLOINNGCF_902652195_20385 and CLOINNGCF_902652195_20395)
   MetaNetX MNXR94970

Genes: CLOINNGCF_902652195_05435, CLOINNGCF_902652195_20380, CLOINNGCF_902652195_20385, CLOINNGCF_902652195_20395, CLOINNGCF_902652195_02795, CLOINNGCF_902652195_05260, CLOINNGCF_902652195_05785, CLOINNGCF_902652195_19690, CLOINNGCF_902652195_19705, CLOINNGCF_902652195_06745, CLOINNGCF_902652195_13630

Subsystem: Murein Recycling